One subsystem of Model Exported from COBRA Toolbox (hongzhonglu/yeast_GEM_multi_omics_analysis), a genome-scale metabolic model of Saccharomyces cerevisiae S288C: 12 reactions and 14 genes.

1. alanine glyoxylate aminotransferase
   glyoxylate + L-alanine => L-glycine + pyruvate  (cytoplasm)
   Genes: AGX1 [YFL030W]

2. L-Alanine:2-oxoglutarate aminotransferase
   2-oxoglutarate + L-alanine <=> L-glutamate + pyruvate  (cytoplasm)
   Genes: ALT2 [YDR111C]
   Note: added after new annotation (PR #142)

3. aspartate transaminase
   2-oxoglutarate + L-aspartate <=> L-glutamate + oxaloacetate  (cytoplasm)
   Genes: AAT2 [YLR027C]

4. glutamine synthetase
   ammonium + ATP + L-glutamate => ADP + H+ + L-glutamine + phosphate  (cytoplasm)
   Genes: GLN1 [YPR035W]

5. asparagine synthase (glutamine-hydrolysing)
   ATP + H2O + L-aspartate + L-glutamine => AMP + diphosphate + H+ + L-asparagine + L-glutamate  (cytoplasm)
   Genes: ASN2 [YGR124W] or ASN1 [YPR145W]

6. glutamine-fructose-6-phosphate transaminase
   D-fructose 6-phosphate + L-glutamine => alpha-D-glucosamine 6-phosphate + L-glutamate  (cytoplasm)
   Genes: YMR084W or GFA1 [YKL104C]
   Note: alternative MetaNetX ID MNXR124393 (PR #220)

7. aspartate transaminase
   L-glutamate + oxaloacetate => 2-oxoglutarate + L-aspartate  (cytoplasm)
   Genes: AAT1 [YKL106W]

8. aspartate transaminase
   2-oxoglutarate + L-aspartate <=> L-glutamate + oxaloacetate  (cytoplasm)
   Genes: AAT2 [YLR027C]

9. Monoamide of a dicarboxylic acid amidohydrolase
   H2O + 2-Oxoglutaramate <=> 2-oxoglutarate + ammonium  (cytoplasm)
   Genes: NIT3 [YLR351C]
   Note: added after new annotation (PR #142)

10. 4-aminobutyrate transaminase
   2-oxoglutarate + gamma-aminobutyrate => L-glutamate + succinic semialdehyde  (cytoplasm)
   Genes: UGA1 [YGR019W]

11. succinate-semialdehyde dehydrogenase (NADP)
   H2O + NADP(+) + succinic semialdehyde => 2 H+ + NADPH + succinate  (cytoplasm)
   Genes: UGA2 [YBR006W]

12. glutamate dehydrogenase (NADP)
   2-oxoglutarate + ammonium + H+ + NADPH => H2O + L-glutamate + NADP(+)  (cytoplasm)
   Genes: GDH3 [YAL062W] or GDH1 [YOR375C]

Subsystem: Alanine, aspartate and glutamate metabolism